Teichoic acid biosynthesis - Methanobrevibacter sp. AbM4
KEGG pathway meb00552
Organism: Methanobrevibacter sp. AbM4 (Prokaryotes > Archaea > Methanobacteriota > Methanobrevibacter)
Genes are placed on KEGG's reference pathway by orthology. The organism may not use every step.
Class: Metabolism > Glycan biosynthesis and metabolism

Reactions:
di-trans,poly-cis-Undecaprenyl diphosphate => di-trans,poly-cis-Undecaprenyl phosphate. di-trans,poly-cis-Undecaprenyl diphosphate + H2O <=> di-trans,poly-cis-Undecaprenyl phosphate + Orthophosphate (R05627, EC 3.6.1.27). Catalysed by undecaprenyl-diphosphatase: uppP (Abm4_0071).
CDP-ribitol + Und-PP-GlcNAc-ManNAc-GroP-RboP => PolyRboP-WTA. n CDP-ribitol + Und-PP-GlcNAc-ManNAc-GroP-RboP <=> n CMP + PolyRboP-WTA (R12865, EC 2.7.8.47). Catalysed by CDP-ribitol ribitolphosphotransferase / teichoic acid ribitol-phosphate polymerase: Abm4_1699.
(GlcNAc)1 (Gro)2 (ManNAc)1 (P)2 (PP-Und)1 + CDP-ribitol => (GlcNAc)1 (Gro)2 (ManNAc)1 (Rib-ol)1 (*)1 (P)3 (PP-Und)1. n CDP-ribitol + G13172 <=> n CMP + G13173 (R12869, EC 2.7.8.14). Catalysed by CDP-ribitol ribitolphosphotransferase / teichoic acid ribitol-phosphate polymerase: Abm4_1699.
